# De Novo Triacylglycerol Biosynthesis TG(a-25:0/22:0/i-14:0) (PW164889)

Organism: Bos taurus
Category: Metabolic
Propagated by homology from PW039977

## Reactions among these elements
1. Dihydroxyacetone phosphate + NADH => Glycerol 3-phosphate + NAD; catalyst: Glycerol-3-phosphate dehydrogenase [NAD(+)], cytoplasmic (GPD1)
2. Anteisopentacosanoyl-CoA + Glycerol 3-phosphate => Coenzyme A + LysoPA(a-25:0/0:0); catalyst: Glycerol-3-phosphate acyltransferase (GNPAT)
3. LysoPA(a-25:0/0:0) + Docosanoyl-CoA => Coenzyme A + PA(a-25:0/22:0); catalyst: 1-Acyl-sn-glycerol-3-phosphate acyltransferase
4. PA(a-25:0/22:0) + Water => DG(a-25:0/22:0/0:0) + Phosphate; catalyst: Phosphatidate phosphatase
5. DG(a-25:0/22:0/0:0) + Isotetradecanoyl-CoA => TG(a-25:0/22:0/i-14:0) + Coenzyme A; catalyst: Diacylglycerol O-acyltransferase

## Proteins
Glycerol-3-phosphate dehydrogenase [NAD(+)], cytoplasmic (GPD1, Q5EA88)

## Metabolites
Anteisopentacosanoyl-CoA; Coenzyme A; DG(a-25:0/22:0/0:0); Dihydroxyacetone phosphate; Docosanoyl-CoA; Glycerol 3-phosphate; Hydrogen Ion; Isotetradecanoyl-CoA; LysoPA(a-25:0/0:0); NAD; NADH; PA(a-25:0/22:0); Phosphate; TG(a-25:0/22:0/i-14:0); Water

## Summary
A triglyceride (TG, triacylglycerol, TAG, or triacylglyceride) is an ester derived from glycerol and three fatty acids. Triglycerides are the main constituents of body fat in humans and other animals, as well as vegetable fat. They are also present in the blood to enable the bidirectional transference of adipose fat and blood glucose from the liver, and are a major component of human skin oils. (Wikipedia) De novo biosynthesis of triglycerides is also known as the phosphatidic acid pathway, and it is mainly associated with the liver and adipose tissue. All membrane-localized enzymes are coloured dark green in the image. First, dihydroxyacetone phosphate (or glycerone phosphate) from glycolysis is used by the cytosolic enzyme glycerol-3-phosphate dehydrogenase [NAD(+)] to synthesize sn-glycerol 3-phosphate. Second, the mitochondrial outer membrane enzyme glycerol-3-phosphate acyltransferase esterifies an acyl-group to the sn-1 position of sn-glycerol 3-phosphate to form 1-acyl-sn-glycerol 3-phosphate (lysophosphatidic acid or LPA). The next three steps are localized to the endoplasmic reticulum membrane. The enzyme 1-acyl-sn-glycerol-3-phosphate acyltransferase converts LPA into phosphatidic acid (1,2-diacyl-sn-glycerol 3-phosphate) by esterifying an acyl-group to the sn-2 position of the glycerol backbone. Next, magnesium-dependent phosphatidate phosphatase catalyzes the conversion of phosphatidic acid into diacylglycerol. Last, the enzyme diacylglycerol O-acyltransferase synthesizes triacylglycerol from diacylglycerol and a fatty acyl-CoA.